SRR9205976.asm1 (Gibbons-Lab/2021_microbiome_course_data): Glutamate metabolism
Organism: an organism or community that the file does not name
8 reactions and 10 genes.
The model file names no subsystems; reactions are grouped by the subsystem or pathway that their identifiers have in BiGG, VMH, KEGG or MetaCyc, so a group may be only a fragment of its pathway.

1. Glutaminase (GLUN), EC 1.4.1.13, 1.4.7.1, 3.5.1.2, 3.5.1.38, 4.3.3.6, 6.3.4.2, 6.3.5.2, 6.3.5.4, 6.3.5.5
   L-Glutamine + H2O => L-Glutamate + Ammonium  (cytosol)
   Genes: k141_26_152 or k141_31_29 or k141_47_8 or k141_5_43 or k141_5_44

2. Glutamate Decarboxylase (GLUDC), EC 4.1.1.15
   L-Glutamate + H+ => 4-Aminobutanoate + CO2  (cytosol)
   Genes: k141_26_114

3. Glutamate dehydrogenase  NAD (GLUDxi), EC 1.4.1.2, 1.4.1.3, 1.4.1.4
   L-Glutamate + H2O + NAD+ <=> 2-Oxoglutarate + H+ + NADH + Ammonium  (cytosol)
   Genes: k141_30_1

4. Glutamate dehydrogenase (NADP) (GLUDy), EC 1.4.1.13, 1.4.1.3, 1.4.1.4
   L-Glutamate + H2O + NADP+ <=> 2-Oxoglutarate + H+ + NADPH + Ammonium  (cytosol)
   Genes: k141_30_1 or k141_47_8 or k141_5_212

5. Glutamate synthase  NADH2 (GLUSx), EC 1.4.1.14
   2-Oxoglutarate + L-Glutamine + H+ + NADH => 2 L-Glutamate + NAD+  (cytosol)
   Genes: k141_47_8 or k141_5_157

6. Glutamate synthase (NADPH) (GLUSy), EC 1.4.1.13
   2-Oxoglutarate + L-Glutamine + H+ + NADPH => 2 L-Glutamate + NADP+  (cytosol)
   Genes: k141_47_8 or k141_5_157

7. Glutaminase (GLUNpp), EC 1.4.1.13, 1.4.7.1, 3.5.1.2, 3.5.1.38, 4.3.3.6, 6.3.4.2, 6.3.5.2, 6.3.5.4, 6.3.5.5
   L-Glutamine + H2O => L-Glutamate + Ammonium  (periplasm)
   Genes: k141_38_116

8. UDP N acetylglucosamine diphosphorylase (UDPACGLP), EC 2.7.7.23
   N-Acetyl-D-glucosamine 1-phosphate + H+ + UTP <=> Diphosphate + UDP-N-acetyl-D-galactosamine  (cytosol)

Genes: k141_26_114, k141_30_1, k141_47_8, k141_5_212, k141_26_152, k141_31_29, k141_5_43, k141_5_44, k141_38_116, k141_5_157